Alternate Carbon Metabolism in an organism or community that the file does not name
Subsystem of P1_B3 (Mvgnu/glyclact), a genome-scale metabolic model of an organism or community that the file does not name. It holds 129 reactions and 119 genes.
The model file names no subsystems; reactions are grouped by the subsystem or pathway that their identifiers have in BiGG, VMH, KEGG or MetaCyc, so a group may be only a fragment of its pathway.

1. 1,3-propanediol dehydrogenase (13PPDH2)
   3-Hydroxypropanal + H+ + NADPH ⇌ 1,3-Propanediol + NADP+  (cytosol)
   Genes: BBFJKGGH_04620

2. 2-dehydro-D-gluconate reductase (NADH) (2DGLCNRx)
   2-Dehydro-D-gluconate + H+ + NADH → D-Gluconate + NAD+  (cytosol)
   Genes: BBFJKGGH_02899
   Rhea 27910, 27911; MetaNetX MNXR94783

3. 5-keto-D-gluconate 5-reductase (5DKGR)
   D-Gluconate + NAD+ ⇌ 5-Dehydro-D-gluconate + H+ + NADH  (cytosol)
   Genes: BBFJKGGH_02206 or BBFJKGGH_02807

4. 5-dehydro-D-gluconate reductase (5DGLCNR), EC 1.1.1.69
   5-Dehydro-D-gluconate + H+ + NADPH → D-Gluconate + NADP+  (cytosol)
   Genes: BBFJKGGH_01691 or BBFJKGGH_02807
   Rhea 23936, 23937; KEGG R01740; MetaNetX MNXR95065

5. L-idonate 5-dehydrogenase (IDOND), EC 1.1.1.264, 1.1.1.366
   5-Dehydro-D-gluconate + H+ + NADH ⇌ L-Idonate + NAD+  (cytosol)
   Rhea 21172, 21173; KEGG R05683; MetaNetX MNXR100801

6. 2-dehydro-D-gluconate reductase (NADPH) (2DGLCNRy), EC 1.1.1.215
   2-Dehydro-D-gluconate + H+ + NADPH → D-Gluconate + NADP+  (cytosol)
   Genes: BBFJKGGH_02899
   Rhea 16653, 16654; KEGG R01739; MetaNetX MNXR94784

7. 2-Inosose dehydratase (2INSD), EC 4.2.1.44
   2-Inosose → D-2,3-Diketo 4-deoxy-epi-inositol + H2O  (cytosol)
   Genes: BBFJKGGH_04838
   Rhea 14065, 14066; KEGG R02782, R05659; MetaNetX MNXR137940

8. Alpha-amylase (AAMYL)
   1,4-alpha-D-glucan → Maltohexaose  (cytosol)
   Genes: BBFJKGGH_04316
   MetaNetX MNXR95153

9. Maltodextrin glucosidase (maltohexaose) (MLTG4), EC 3.2.1.20
   H2O + Maltohexaose → D-Glucose + Maltopentaose  (cytosol)
   Genes: BBFJKGGH_02801 or BBFJKGGH_03052
   MetaNetX MNXR101622

10. Xylose isomerase (XYLI2), EC 5.3.1.5
   D-Glucose ⇌ D-Fructose  (cytosol)
   Genes: BBFJKGGH_01201
   Rhea 28546, 28547; KEGG R00307; MetaNetX MNXR105254

11. Hexokinase (D-fructose:ATP) (HEX7), EC 2.7.1.1, 2.7.1.4
   ATP + D-Fructose → ADP + D-Fructose 6-phosphate + H+  (cytosol)
   Genes: BBFJKGGH_00519
   KEGG R00867; MetaNetX MNXR100614

12. D-fructose 6-phosphate phosphatase (F6PP)
   D-Fructose 6-phosphate + H2O → D-Fructose + Phosphate  (cytosol)
   Genes: BBFJKGGH_00653 or BBFJKGGH_00706 or BBFJKGGH_01378 or BBFJKGGH_02230
   MetaNetX MNXR99077

13. Mannitol-1-phosphate 5-dehydrogenase (M1PD), EC 1.1.1.17
   D-Mannitol 1-phosphate + NAD+ ⇌ D-Fructose 6-phosphate + H+ + NADH  (cytosol)
   Genes: BBFJKGGH_05192
   Rhea 19661, 19662; KEGG R02703; MetaNetX MNXR101311

14. Mannose-6-phosphate isomerase (MAN6PI), EC 5.3.1.8
   D-Mannose 6-phosphate ⇌ D-Fructose 6-phosphate  (cytosol)
   Genes: BBFJKGGH_03861
   KEGG R01819; MetaNetX MNXR101382

15. Sorbitol-6-phosphate dehydrogenase (SBTPD), EC 1.1.1.140
   NAD+ + D-Sorbitol 6-phosphate ⇌ D-Fructose 6-phosphate + H+ + NADH  (cytosol)
   Rhea 19837, 19838; KEGG R05607; MetaNetX MNXR104285

16. Maltodextrin glucosidase (maltopentaose) (MLTG3), EC 3.2.1.20, 3.2.1.74
   H2O + Maltopentaose → D-Glucose + Maltotetraose  (cytosol)
   Genes: BBFJKGGH_02801 or BBFJKGGH_03052
   MetaNetX MNXR101621

17. Maltodextrin glucosidase (maltotetraose) (MLTG2)
   H2O + Maltotetraose → D-Glucose + Maltotriose  (cytosol)
   Genes: BBFJKGGH_00029 or BBFJKGGH_02801 or BBFJKGGH_03052
   MetaNetX MNXR101620

18. Maltodextrin glucosidase (maltotriose) (MLTG1), EC 3.2.1.20
   H2O + Maltotriose → D-Glucose + Maltose  (cytosol)
   Genes: BBFJKGGH_00029 or BBFJKGGH_02801 or BBFJKGGH_03052
   MetaNetX MNXR101619

19. Arbutin 6-phosphate glucohydrolase (AB6PGH), EC 3.2.1.86
   Arbutin 6-phosphate + H2O → D-Glucose 6-phosphate + Hydroquinone  (cytosol)
   Genes: BBFJKGGH_00150 or BBFJKGGH_00386 or BBFJKGGH_02734
   MetaNetX MNXR95165

20. Phosphoglucomutase (PGMT), EC 5.4.2.2, 5.4.2.5, 5.4.2.8
   D-Glucose 1-phosphate ⇌ D-Glucose 6-phosphate  (cytosol)
   Genes: BBFJKGGH_04341 or BBFJKGGH_05199
   KEGG R08639; MetaNetX MNXR102548

21. Acetyl-CoA:acetoacetyl-CoA transferase (ACACCT), EC 2.8.3.8, 2.8.3.9
   Acetoacetate + Acetyl-CoA → Acetoacetyl-CoA + Acetate  (cytosol)
   Genes: (BBFJKGGH_01707 and BBFJKGGH_03385) or (BBFJKGGH_03384 and BBFJKGGH_03385)
   Rhea 27806, 27807; KEGG R01359; MetaNetX MNXR95193

22. N-acetylmuramate 6-phosphate hydrolase (ACM6PH), EC 4.2.1.126
   N-acetylmuramate 6-phosphate + H2O → N-Acetyl-D-glucosamine 6-phosphate + D-Lactate  (cytosol)
   Genes: BBFJKGGH_03073
   Rhea 26410, 26411; KEGG R08555; MetaNetX MNXR95273

23. N-acetylglucosamine-6-phosphate deacetylase (AGDC), EC 3.5.1.25
   N-Acetyl-D-glucosamine 6-phosphate + H2O → Acetate + D-Glucosamine 6-phosphate  (cytosol)
   Genes: BBFJKGGH_00536
   Rhea 22936, 22937; KEGG R02059; MetaNetX MNXR95528

24. Glucosamine-6-phosphate deaminase (G6PDA), EC 3.5.99.6
   D-Glucosamine 6-phosphate + H2O → D-Fructose 6-phosphate + Ammonium  (cytosol)
   Genes: BBFJKGGH_00535
   KEGG R00765; MetaNetX MNXR99905

25. N-acetylmannosamine 6-phosphate epimerase (AMANAPEr), EC 5.1.3.9
   N-Acetyl-D-mannosamine 6-phosphate ⇌ N-Acetyl-D-glucosamine 6-phosphate  (cytosol)
   Rhea 25257, 25258; KEGG R02087; MetaNetX MNXR95804

26. Adenosine hydrolase (ADNUC), EC 3.2.2.1, 3.2.2.7, 3.2.2.8
   Adenosine + H2O → Adenine + D-Ribose  (cytosol)
   Genes: BBFJKGGH_00964 or BBFJKGGH_04890
   Rhea 18669, 18670; KEGG R01245; MetaNetX MNXR95459

27. Ribokinase (RBK), EC 2.7.1.15
   ATP + D-Ribose → ADP + H+ + Alpha-D-Ribose 5-phosphate  (cytosol)
   Genes: BBFJKGGH_00299
   MetaNetX MNXR103431

28. Phosphopentomutase (PPM), EC 5.4.2.2, 5.4.2.7
   Alpha-D-Ribose 1-phosphate ⇌ Alpha-D-Ribose 5-phosphate  (cytosol)
   Genes: BBFJKGGH_03748
   MetaNetX MNXR103115

29. Ribose 5-phosphate phosphatase (R5PP)
   H2O + Alpha-D-Ribose 5-phosphate → Phosphate + D-Ribose  (cytosol)
   Genes: BBFJKGGH_00653 or BBFJKGGH_01378 or BBFJKGGH_02230 or BBFJKGGH_03939
   MetaNetX MNXR103410

30. Alcohol dehydrogenase (methanol) (ALCD1), EC 1.1.1.244
   Methanol + NAD+ ⇌ Formaldehyde + H+ + NADH  (cytosol)
   Rhea 19401, 19402; KEGG R00605; MetaNetX MNXR95708

31. Alcohol dehydrogenase (glycerol) (ALCD19), EC 1.1.1.21, 1.1.1.72
   D-Glyceraldehyde + H+ + NADH ⇌ Glycerol + NAD+  (cytosol)
   Genes: BBFJKGGH_01584 or BBFJKGGH_02153 or BBFJKGGH_03060 or BBFJKGGH_04889
   Rhea 30027, 30028; KEGG R01036; MetaNetX MNXR95709

32. Glycerol dehydrogenase (GLYCDx), EC 1.1.1.6
   Glycerol + NAD+ → Dihydroxyacetone + H+ + NADH  (cytosol)
   Genes: BBFJKGGH_01109
   Rhea 13769, 13770; KEGG R01034; MetaNetX MNXR100326

33. Dihydroxyacetone phosphotransferase (DHAPT), EC 2.7.1.121
   Dihydroxyacetone + Phosphoenolpyruvate → Dihydroxyacetone phosphate + Pyruvate  (cytosol)
   Genes: BBFJKGGH_01110 or BBFJKGGH_02857 or BBFJKGGH_04501 or (BBFJKGGH_01110 and BBFJKGGH_04501)
   Rhea 18381, 18382; KEGG R01012; MetaNetX MNXR97364

34. Alkaline phosphatase (ALKP), EC 3.1.3.1, 3.1.3.2
   Dihydroxyacetone phosphate + H2O → Dihydroxyacetone + Phosphate  (cytosol)
   Genes: BBFJKGGH_00580 or BBFJKGGH_02033
   Rhea 51728, 51729; KEGG R01010; MetaNetX MNXR95764

35. Tagatose-bisphosphate aldolase (TGBPA), EC 4.1.2.40
   D-Tagatose 1,6-biphosphate ⇌ Dihydroxyacetone phosphate + Glyceraldehyde 3-phosphate  (cytosol)
   Rhea 22948, 22949; KEGG R01069; MetaNetX MNXR104798

36. 2-dehydro-3-deoxy-6-phosphogalactonate aldolase (DDPGALA), EC 4.1.2.21, 4.1.2.55
   2-Dehydro-3-deoxy-D-galactonate 6-phosphate ⇌ Glyceraldehyde 3-phosphate + Pyruvate  (cytosol)
   Rhea 24464, 24465; KEGG R01064; MetaNetX MNXR97220

37. 2-dehydro-3-deoxy-D-arabinonate Aldolase (2DDARAA)
   2-dehydro-3-deoxy-D-arabinonate ⇌ Glycolaldehyde + Pyruvate  (cytosol)
   Genes: BBFJKGGH_02951

38. Methylisocitrate lyase (MCITL2), EC 4.1.3.30
   Methylisocitrate ⇌ Pyruvate + Succinate  (cytosol)
   Genes: BBFJKGGH_00004 or BBFJKGGH_01113
   Rhea 16809, 16810; KEGG R00409; MetaNetX MNXR101415

39. Propanoyl-CoA: succinate CoA-transferase (PPCSCT), EC 2.8.3.1
   Propanoyl-CoA + Succinate → Propionate (n-C3:0) + Succinyl-CoA  (cytosol)
   Genes: BBFJKGGH_02082
   MetaNetX MNXR103103

40. Propionate kinase (PPAKr), EC 2.7.2.15
   ADP + Propanoyl phosphate ⇌ ATP + Propionate (n-C3:0)  (cytosol)
   Genes: BBFJKGGH_04154
   MetaNetX MNXR95897

41. Methylmalonyl-CoA mutase (MMM)
   Succinyl-CoA → (S)-Methylmalonyl-CoA  (cytosol)
   Genes: BBFJKGGH_03788
   MetaNetX MNXR101660

42. Methylmalonyl-CoA decarboxylase (MMCD), EC 4.1.1.41, 4.1.1.9
   H+ + (S)-Methylmalonyl-CoA → CO2 + Propanoyl-CoA  (cytosol)
   Rhea 21396, 21397; KEGG R00923; MetaNetX MNXR101656

43. Propanoyl-CoA:NADP+ 2-oxidoreductase (PCNO), EC 1.3.1.-, 1.3.1.84
   NADP+ + Propanoyl-CoA ⇌ H+ + NADPH + Propenoyl-CoA  (cytosol)
   Genes: BBFJKGGH_01845
   Rhea 26454, 26455; KEGG R00919; MetaNetX MNXR102415

44. Phosphate acetyltransferase (PTA2), EC 2.3.1.222, 2.3.1.8
   Phosphate + Propanoyl-CoA → CoA + Propanoyl phosphate  (cytosol)
   Genes: BBFJKGGH_04356
   Rhea 28046, 28047; KEGG R00921; MetaNetX MNXR102416

45. Methylmalonyl-CoA epimerase (MME), EC 5.1.99.1
   (R)-Methylmalonyl-CoA ⇌ (S)-Methylmalonyl-CoA  (cytosol)
   Genes: BBFJKGGH_03779
   Rhea 20553, 20554; KEGG R02765; MetaNetX MNXR101657

46. Methylmalonyl-CoA mutase (MMM2), EC 5.4.99.2
   Succinyl-CoA → (R)-Methylmalonyl-CoA  (cytosol)
   Genes: BBFJKGGH_03788 or BBFJKGGH_04378
   Rhea 22888, 22889; KEGG R00833; MetaNetX MNXR101661

47. Glycerol kinase (GLYK), EC 2.7.1.30
   ATP + Glycerol → ADP + Glycerol 3-phosphate + H+  (cytosol)
   Genes: BBFJKGGH_04881
   Rhea 21644, 21645; KEGG R00847; MetaNetX MNXR100348

48. Glycerol-3-phosphatase (G3PT), EC 3.1.3.2, 3.1.3.21
   Glycerol 3-phosphate + H2O → Glycerol + Phosphate  (cytosol)
   Genes: BBFJKGGH_00653 or BBFJKGGH_02230 or BBFJKGGH_03939
   KEGG R00841; MetaNetX MNXR99894

49. Alcohol dehydrogenase (butanol) (ALCD4), EC 1.1.1.-
   Butanol + NAD+ ⇌ Butanal + H+ + NADH  (cytosol)
   Genes: BBFJKGGH_03060
   Rhea 33199, 33200; KEGG R03544; MetaNetX MNXR95728

50. Aldehyde dehydrogenase (butanal, NAD) (ALDD4)
   Butanal + H2O + NAD+ → Butyrate (n-C4:0) + 2 H+ + NADH  (cytosol)
   Genes: BBFJKGGH_01354
   MetaNetX MNXR95755

51. Acetyl-CoA:butyrate-CoA transferase (BUTCT), EC 2.8.3.8
   Acetyl-CoA + Butyrate (n-C4:0) → Acetate + Butanoyl-CoA  (cytosol)
   Genes: BBFJKGGH_01707 or (BBFJKGGH_01707 and BBFJKGGH_03385) or (BBFJKGGH_03384 and BBFJKGGH_03385)
   MetaNetX MNXR96217

52. Aldehyde dehydrogenase (phenylacetaldehyde, NAD) (ALDD19xr), EC 1.2.1.39, 1.2.1.5
   H2O + NAD+ + Phenylacetaldehyde ⇌ 2 H+ + NADH + Phenylacetic acid  (cytosol)
   Genes: BBFJKGGH_01583
   Rhea 21392, 21393; KEGG R02536; MetaNetX MNXR95743

53. Aldehyde dehydrogenase (propanal, NADP) (ALDD3y)
   H2O + NADP+ + Propanal → 2 H+ + NADPH + Propionate (n-C3:0)  (cytosol)
   Genes: BBFJKGGH_04620
   MetaNetX MNXR95754

54. Allantoate amidohydrolase (ALLTAMH), EC 3.5.3.9
   Allantoate + 2 H2O + 2 H+ → CO2 + 2 Ammonium + (-)-Ureidoglycolate  (cytosol)
   Genes: BBFJKGGH_02024 or BBFJKGGH_02414
   Rhea 32279, 32280; MetaNetX MNXR95768

55. Altronate hydrolase (ALTRH), EC 4.2.1.7
   D-Altronate → 2-Dehydro-3-deoxy-D-gluconate + H2O  (cytosol)
   Genes: BBFJKGGH_01235
   Rhea 15957, 15958; KEGG R01540; MetaNetX MNXR138045

56. 2-dehydro-3-deoxygluconokinase (DDGLK), EC 2.7.1.178, 2.7.1.45
   2-Dehydro-3-deoxy-D-gluconate + ATP → 2-Dehydro-3-deoxy-D-gluconate 6-phosphate + ADP + H+  (cytosol)
   Genes: BBFJKGGH_02353
   Rhea 14797, 14798; KEGG R01541; MetaNetX MNXR138209

57. N-acetyl-D-mannosamine kinase (AMANK), EC 2.7.1.60
   N-Acetyl-D-mannosamine + ATP → N-Acetyl-D-mannosamine 6-phosphate + ADP + H+  (cytosol)
   Genes: BBFJKGGH_01200
   Rhea 25253, 25254; KEGG R02705; MetaNetX MNXR95805

58. L-arabinose isomerase (ARAI), EC 5.3.1.4, 5.3.1.5
   L-Arabinose ⇌ L-Ribulose  (cytosol)
   Genes: BBFJKGGH_02920
   MetaNetX MNXR95922

59. L-ribulokinase (L-ribulose) (RBK_L1), EC 2.7.1.16
   ATP + L-Ribulose → ADP + H+ + L-Ribulose 5-phosphate  (cytosol)
   Genes: BBFJKGGH_02922
   Rhea 22072, 22073; KEGG R02439; MetaNetX MNXR103433

60. L-ribulose-phosphate 4-epimerase (RBP4E), EC 5.1.3.4
   L-Ribulose 5-phosphate ⇌ D-Xylulose 5-phosphate  (cytosol)
   Genes: BBFJKGGH_02921
   Rhea 22368, 22369; KEGG R05850; MetaNetX MNXR103434

61. L-ascorbate 6-phosphate lactonase (ASCBPL), EC 3.1.1.-
   L-ascorbate-6-phosphate + H2O → 3-keto-L-gulonate-6-phosphate + H+  (cytosol)
   Rhea 28803, 28804; KEGG R07677; MetaNetX MNXR138067

62. 3-keto-L-gulonate 6-phosphate decarboxylase (KG6PDC), EC 4.1.1.85
   3-keto-L-gulonate-6-phosphate + H+ → CO2 + L-Xylulose 5-phosphate  (cytosol)
   Rhea 14353, 14354; KEGG R07125; MetaNetX MNXR100935

63. L-xylulose 5-phosphate 3-epimerase (X5PL3E), EC 5.-.-.-, 5.1.3.22
   L-Xylulose 5-phosphate → L-Ribulose 5-phosphate  (cytosol)
   Rhea 18497, 18498; KEGG R03244; MetaNetX MNXR105224

64. 6-phospho-beta-glucosidase (BGLA1)
   6-Phospho-beta-D-glucosyl-(1,4)-D-glucose + H2O → D-Glucose 6-phosphate + D-Glucose  (cytosol)
   Genes: BBFJKGGH_00150 or BBFJKGGH_02734
   MetaNetX MNXR96242

65. 3,5-cyclic-nucleotide phosphodiesterase (CDGUNPD)
   Cyclic diguanosine monophosphate + H2O → 5-Phosphoguanylyl(3->5)guanosine + H+  (cytosol)
   Genes: BBFJKGGH_00688 or BBFJKGGH_00851 or BBFJKGGH_01436 or BBFJKGGH_01514 or BBFJKGGH_02192 or BBFJKGGH_02840 or BBFJKGGH_04955 or BBFJKGGH_05136
   MetaNetX MNXR96524

66. 2-Deoxy-5-Keto-D-gluconate kinase (D5KGK), EC 2.7.1.92
   ATP + 2-Deoxy-5-keto-D-gluconic acid → ADP + 2-Deoxy-5-keto-D-gluconic acid 6-phosphate + H+  (cytosol)
   Rhea 13497, 13498; KEGG R05661; MetaNetX MNXR97071

67. 2-Deoxy-5-keto-D-gluconate 6-phosphate aldolase (D5KGPA), EC 4.1.2.29
   2-Deoxy-5-keto-D-gluconic acid 6-phosphate → Dihydroxyacetone phosphate + Malonate semialdehyde  (cytosol)
   Rhea 13177, 13178; KEGG R05378; MetaNetX MNXR97072

68. Diacetylchitobiose-6-phosphate hydrolase (DC6PH)
   Diacetylchitobiose-6-phosphate + H2O → N-Acetyl-D-glucosamine 6-phosphate + N-Acetyl-D-glucosamine  (cytosol)
   MetaNetX MNXR96671

69. 2,4-dihydroxyhept-2-ene-1,7-dioic acid aldolase (DHEDAA), EC 4.1.2.52
   2,4-Dihydroxyhept-2-enedioate → Pyruvate + Succinic semialdehyde  (cytosol)
   KEGG R01647; MetaNetX MNXR138233

70. 2,5-diketo-D-gluconate reductase (DKGLCNR1)
   2,5-diketo-D-gluconate + H+ + NADPH → 2-Dehydro-L-gulonate + NADP+  (cytosol)
   Genes: BBFJKGGH_00957
   MetaNetX MNXR97489

71. 2-dehydro-L-gulonate reductase (NADH) (2DGULRx)
   2-Dehydro-L-gulonate + H+ + NADH → L-Idonate + NAD+  (cytosol)
   Genes: BBFJKGGH_02899
   MetaNetX MNXR94787

72. 2-dehydro-L-gulonate reductase (NADPH) (2DGULRy)
   2-Dehydro-L-gulonate + H+ + NADPH → L-Idonate + NADP+  (cytosol)
   Genes: BBFJKGGH_02899
   MetaNetX MNXR94788

73. 2,5-diketo-D-gluconate reductase (NADH) (DKGLCNR2x)
   2,5-diketo-D-gluconate + H+ + NADH → 5-Dehydro-D-gluconate + NAD+  (cytosol)
   Genes: BBFJKGGH_02899
   Rhea 30103, 30104; MetaNetX MNXR97490

74. 2,5-diketo-D-gluconate reductase (NADPH) (DKGLCNR2y), EC 1.1.1.215
   2,5-diketo-D-gluconate + H+ + NADPH → 5-Dehydro-D-gluconate + NADP+  (cytosol)
   Genes: BBFJKGGH_02899
   Rhea 27634, 27635; KEGG R08879; MetaNetX MNXR97491

75. Deoxyribokinase (DRBK), EC 2.7.1.15
   ATP + Deoxyribose → 2-Deoxy-D-ribose 5-phosphate + ADP + H+  (cytosol)
   Genes: BBFJKGGH_00299
   KEGG R02750; MetaNetX MNXR97781

76. Deoxyribose-phosphate aldolase (DRPA), EC 4.1.2.4
   2-Deoxy-D-ribose 5-phosphate → Acetaldehyde + Glyceraldehyde 3-phosphate  (cytosol)
   Genes: BBFJKGGH_02169
   Rhea 12821, 12822; KEGG R01066; MetaNetX MNXR97787

77. Aldehyde dehydrogenase (acetaldehyde, NAD) (ALDD2x), EC 1.2.1.3, 1.2.1.5
   Acetaldehyde + H2O + NAD+ → Acetate + 2 H+ + NADH  (cytosol)
   Genes: BBFJKGGH_00927 or BBFJKGGH_01354 or BBFJKGGH_01463 or BBFJKGGH_01583 or BBFJKGGH_02953
   Rhea 25294, 25295; KEGG R00710; MetaNetX MNXR95749

78. Aldehyde dehydrogenase (acetaldehyde, NADP) (ALDD2y), EC 1.2.1.-, 1.2.1.4, 1.2.1.5
   Acetaldehyde + H2O + NADP+ → Acetate + 2 H+ + NADPH  (cytosol)
   Genes: BBFJKGGH_01209 or BBFJKGGH_01583 or BBFJKGGH_04620
   Rhea 25298, 25299; KEGG R00711; MetaNetX MNXR95750

79. Phosphopentomutase 2 (deoxyribose) (PPM2), EC 5.4.2.7
   2-Deoxy-D-ribose 1-phosphate ⇌ 2-Deoxy-D-ribose 5-phosphate  (cytosol)
   Genes: BBFJKGGH_03748
   Rhea 25205, 25206; KEGG R02749; MetaNetX MNXR103116

80. D-xylonate dehydratase (DXYLTD)
   D-Xylonate ⇌ 2-dehydro-3-deoxy-D-arabinonate + H2O  (cytosol)
   Genes: BBFJKGGH_02950

81. D-fructose 1-phosphate phosphatase (F1PP)
   D-Fructose 1-phosphate + H2O → D-Fructose + Phosphate  (cytosol)
   Genes: BBFJKGGH_00653 or BBFJKGGH_01378

82. Beta-fructofuranosidase (FFSD), EC 3.2.1.26
   H2O + Sucrose 6-phosphate → D-Fructose + D-Glucose 6-phosphate  (cytosol)
   Genes: BBFJKGGH_00943
   KEGG R03921; MetaNetX MNXR99590

83. Formyl-CoA Transferase (FORCT), EC 2.8.3.16
   Formyl-CoA(4-) + Oxalate ⇌ Formate + Oxalyl-CoA  (cytosol)
   Genes: BBFJKGGH_01240
   Rhea 16545, 16546; KEGG R07290; MetaNetX MNXR99616

84. Fructose-1-phosphate kinase (FRUK), EC 2.7.1.56
   ATP + D-Fructose 1-phosphate → ADP + D-Fructose 1,6-bisphosphate + H+  (cytosol)
   Genes: BBFJKGGH_01454
   Rhea 14213, 14214; MetaNetX MNXR99652

85. Galactarate dehydratase (GALCTD), EC 4.2.1.42
   D-Galactarate → 5-Dehydro-4-deoxy-D-glucarate + H2O  (cytosol)
   Genes: BBFJKGGH_01580
   Rhea 16005, 16006; KEGG R05608; MetaNetX MNXR99955

86. 5-dehydro-4-deoxyglucarate aldolase (GLCRAL), EC 4.1.2.20
   5-Dehydro-4-deoxy-D-glucarate → 2-Hydroxy-3-oxopropanoate + Pyruvate  (cytosol)
   Rhea 27726, 27727; KEGG R02754; MetaNetX MNXR100219

87. Hydroxypyruvate isomerase (HPYRI), EC 5.3.1.22
   Hydroxypyruvate ⇌ 2-Hydroxy-3-oxopropanoate  (cytosol)
   Rhea 11952, 11953; KEGG R01394; MetaNetX MNXR100692

88. Tartronate semialdehyde reductase (TRSARr), EC 1.1.1.60
   2-Hydroxy-3-oxopropanoate + H+ + NADH ⇌ (R)-Glycerate + NAD+  (cytosol)
   Genes: BBFJKGGH_00504
   Rhea 18845, 18846; KEGG R01745; MetaNetX MNXR100682

89. Galactonate dehydratase (GALCTND), EC 4.2.1.140, 4.2.1.6
   D-Galactonate → 2-Dehydro-3-deoxy-D-galactonate + H2O  (cytosol)
   Genes: BBFJKGGH_02988
   Rhea 18649, 18650; KEGG R03033; MetaNetX MNXR99957

90. 2-dehydro-3-deoxygalactonokinase (DDGALK), EC 2.7.1.178, 2.7.1.58
   2-Dehydro-3-deoxy-D-galactonate + ATP → 2-Dehydro-3-deoxy-D-galactonate 6-phosphate + ADP + H+  (cytosol)
   Rhea 16525, 16526; KEGG R03387; MetaNetX MNXR97213

91. A-galactosidase (melibiose) (GALS3), EC 3.2.1.22
   H2O + Melibiose → D-Galactose + D-Glucose  (cytosol)
   Genes: BBFJKGGH_02136 or BBFJKGGH_02801 or BBFJKGGH_05315
   MetaNetX MNXR138470

92. Galactokinase (GALKr), EC 2.7.1.6
   ATP + D-Galactose ⇌ ADP + Alpha-D-Galactose 1-phosphate + H+  (cytosol)
   Genes: BBFJKGGH_00059 or BBFJKGGH_00488
   Rhea 13553, 13554; KEGG R01092; MetaNetX MNXR99985

93. Galactitol-1-phosphate dehydrogenase (GLTPD), EC 1.1.1.251
   Galactitol 1-phosphate + NAD+ ⇌ H+ + NADH + D-Tagatose 6-phosphate  (cytosol)
   Genes: BBFJKGGH_02207
   KEGG R05571; MetaNetX MNXR100275

94. Phosphofructokinase (PFK_2), EC 2.7.1.11, 2.7.1.144, 2.7.1.56
   ATP + D-Tagatose 6-phosphate → ADP + H+ + D-Tagatose 1,6-biphosphate  (cytosol)
   Genes: BBFJKGGH_00998 or BBFJKGGH_03334
   Rhea 12420, 12421; KEGG R03236; MetaNetX MNXR102509

95. Glucuronate isomerase (D-galacturonate) (GUI2), EC 5.3.1.12
   D-Galacturonate ⇌ D-Tagaturonate  (cytosol)
   Genes: BBFJKGGH_01231 or BBFJKGGH_02809
   KEGG R01983; MetaNetX MNXR100469

96. Tagaturonate reductase (TAGURr), EC 1.1.1.58
   D-Altronate + NAD+ ⇌ H+ + NADH + D-Tagaturonate  (cytosol)
   Genes: BBFJKGGH_01234
   Rhea 17813, 17814; KEGG R02555; MetaNetX MNXR104710

97. Hydroxypyruvate reductase (NADH) (HPYRRx), EC 1.1.1.26, 1.1.1.29, 1.1.1.81
   H+ + Hydroxypyruvate + NADH → (R)-Glycerate + NAD+  (cytosol)
   Genes: BBFJKGGH_02899
   Rhea 17905, 17906; KEGG R01388; MetaNetX MNXR100325

98. Hydroxypyruvate reductase (NADPH) (HPYRRy), EC 1.1.1.79, 1.1.1.81
   H+ + Hydroxypyruvate + NADPH → (R)-Glycerate + NADP+  (cytosol)
   Genes: BBFJKGGH_02899
   Rhea 18657, 18658; KEGG R01392; MetaNetX MNXR100336

99. Acetyl-CoA:hexanoate-CoA transferase (HXCT), EC 2.8.3.8
   Acetyl-CoA + Hexanoate (n-C6:0) → Acetate + Hexanoyl-CoA (n-C6:0CoA)  (cytosol)
   Genes: BBFJKGGH_01707 or (BBFJKGGH_01707 and BBFJKGGH_03385)
   MetaNetX MNXR100751

100. Ketoinositol reductase (INOSR)
   2-Inosose + H+ + NADPH → Myo-Inositol + NADP+  (cytosol)
   Genes: BBFJKGGH_04834
   MetaNetX MNXR100838

101. Myo-Inositol:oxygen oxidoreductase (INOSTO), EC 1.13.99.1
   Myo-Inositol + O2 ⇌ D-Glucuronate + H2O + H+  (cytosol)
   Rhea 23696, 23697; KEGG R01184; MetaNetX MNXR100839

102. Glucuronate isomerase (D-glucuronate) (GUI1), EC 5.3.1.12
   D-Glucuronate ⇌ D-Fructuronate  (cytosol)
   Genes: BBFJKGGH_01231 or BBFJKGGH_02809
   Rhea 13049, 13050; KEGG R01482; MetaNetX MNXR100468

103. B-galactosidase (LACZ), EC 3.2.1.108, 3.2.1.23
   H2O + Lactose → D-Galactose + D-Glucose  (cytosol)
   Genes: BBFJKGGH_01237 or BBFJKGGH_01495
   Rhea 10076, 10077; KEGG R01100, R06114; MetaNetX MNXR101000

104. Lactaldehyde dehydrogenase (LCADi), EC 1.2.1.22
   H2O + L-Lactaldehyde + NAD+ → 2 H+ + L-Lactate + NADH  (cytosol)
   Genes: BBFJKGGH_01354 or BBFJKGGH_01463 or BBFJKGGH_01581 or BBFJKGGH_01583
   Rhea 14277, 14278; KEGG R01446; MetaNetX MNXR101018

105. Lacaldehyde reductase (S-propane-1,2-diol forming) (LCARS), EC 1.1.1.77
   H+ + L-Lactaldehyde + NADH ⇌ (S)-Propane-1,2-diol + NAD+  (cytosol)
   Genes: BBFJKGGH_01584 or BBFJKGGH_02018
   Rhea 15933, 15934; KEGG R02258; MetaNetX MNXR95714

106. Malate decarboxylating oxidoreductase (decarboxylating) (MALDDH), EC 1.1.1.83
   D-Malate + NAD+ → CO2 + NADH + Pyruvate  (cytosol)
   Genes: BBFJKGGH_01268
   Rhea 18365, 18366; KEGG R00215; MetaNetX MNXR101339

107. 2-O-alpha-mannosyl-6-phosphate-D-glycerate hydrolase (MANPGH), EC 3.2.1.170
   H2O + 2(alpha-D-Mannosyl-6-phosphate)-D-glycerate → (R)-Glycerate + D-Mannose 6-phosphate  (cytosol)
   KEGG R09645; MetaNetX MNXR101397

108. Mannose 6-phosphate phosphatase (MN6PP)
   H2O + D-Mannose 6-phosphate → D-Mannose + Phosphate  (cytosol)
   Genes: BBFJKGGH_00653 or BBFJKGGH_00706 or BBFJKGGH_01378 or BBFJKGGH_02230
   Rhea 28554, 28555; MetaNetX MNXR101671

109. Phosphomannomutase (PMANM), EC 5.4.2.8
   D-Mannose 1-phosphate ⇌ D-Mannose 6-phosphate  (cytosol)
   Genes: BBFJKGGH_03861 or BBFJKGGH_04883
   Rhea 11140, 11141; KEGG R01818; MetaNetX MNXR101729

110. 3-Methylbutanoyl-CoA:(acceptor) 2,3-oxidoreductase (MBCOAi), EC 1.3.8.4, 1.3.8.7, 1.3.99.10
   FAD + Isovaleryl-CoA ⇌ 3-Methylbut-2-enoyl-CoA + FADH2  (cytosol)
   Rhea 12276, 12277; KEGG R04095; MetaNetX MNXR95318

111. Maltodextrin glucosidase (maltoheptaose) (MLTG5), EC 3.2.1.20
   H2O + Maltoheptaose → D-Glucose + Maltohexaose  (cytosol)
   Genes: BBFJKGGH_02801 or BBFJKGGH_03052
   MetaNetX MNXR101623

112. 2-oxopent-4-enoate hydratase (OP4ENH), EC 4.2.1.80
   H2O + 2-Oxopent-4-enoate → 4-Hydroxy-2-oxopentanoate  (cytosol)
   Rhea 22580, 22581; MetaNetX MNXR126136

113. 4-hydroxy-2-oxopentanoate aldolase (HOPNTAL), EC 4.1.2.n4, 4.1.3.39
   4-Hydroxy-2-oxopentanoate → Acetaldehyde + Pyruvate  (cytosol)
   Genes: BBFJKGGH_01088
   KEGG R00750; MetaNetX MNXR100679

114. Phenylacetyl-CoA thioesterase (PACOAT)
   H2O + Phenylacetyl-CoA → CoA + H+ + Phenylacetic acid  (cytosol)
   Genes: BBFJKGGH_01262

115. Phosphoglycolate phosphatase (PGLYCP), EC 3.1.3.18
   2-Phosphoglycolate + H2O → Glycolate + Phosphate  (cytosol)
   Genes: BBFJKGGH_00245 or BBFJKGGH_00989 or BBFJKGGH_02146 or BBFJKGGH_04485 or BBFJKGGH_05053
   Rhea 14369, 14370; KEGG R01334; MetaNetX MNXR102543

116. Ribose 1-phosphokinase (R1PK)
   ATP + Alpha-D-Ribose 1-phosphate → ADP + H+ + D-Ribose 1,5-bisphosphate  (cytosol)
   Rhea 29775, 29776; MetaNetX MNXR103408

117. Ribose-1,5-bisphosphokinase (R15BPK), EC 2.7.4.23
   ATP + D-Ribose 1,5-bisphosphate → ADP + 5-Phospho-alpha-D-ribose 1-diphosphate  (cytosol)
   Rhea 20109, 20110; KEGG R06836; MetaNetX MNXR103407

118. Sucrose hydrolyzing enzyme (SUCR), EC 2.4.1.10, 2.4.1.4, 2.4.1.9, 3.2.1.10, 3.2.1.20, 3.2.1.26, 3.2.1.48
   H2O + Sucrose → D-Fructose + D-Glucose  (cytosol)
   Genes: BBFJKGGH_00943 or BBFJKGGH_03052 or BBFJKGGH_03199
   KEGG R00801, R06087; MetaNetX MNXR104638

119. Trehalose-6-phosphate hydrolase (TRE6PH), EC 3.2.1.122, 3.2.1.93
   H2O + Alpha,alpha'-Trehalose 6-phosphate → D-Glucose 6-phosphate + D-Glucose  (cytosol)
   Genes: BBFJKGGH_00330
   Rhea 23008, 23009; KEGG R00837, R06113; MetaNetX MNXR104925

120. TREP
   Phosphate + Trehalose → D-Glucose 1-phosphate + D-Glucose  (cytosol)

121. UDPglucose 4-epimerase (UDPG4E), EC 5.1.3.2
   UDPglucose ⇌ UDPgalactose  (cytosol)
   Genes: BBFJKGGH_00406 or BBFJKGGH_00490 or BBFJKGGH_05269 or BBFJKGGH_05273
   Rhea 22168, 22169; KEGG R00291; MetaNetX MNXR143428

122. Acyl-CoA dehydrogenase (pentanoyl-CoA) (VCOAD)
   FAD + Pentanoyl-CoA ⇌ FADH2 + Pent-2-enoyl-CoA  (cytosol)
   Rhea 43456, 43457; MetaNetX MNXR105196

123. Xylose isomerase (XYLI1), EC 5.3.1.5
   D-Xylose ⇌ D-Xylulose  (cytosol)
   Genes: BBFJKGGH_01201
   Rhea 22816, 22817; KEGG R01432; MetaNetX MNXR105253

124. Xylulokinase (XYLK), EC 2.7.1.17
   ATP + D-Xylulose → ADP + H+ + D-Xylulose 5-phosphate  (cytosol)
   Genes: BBFJKGGH_00130 or BBFJKGGH_01202
   Rhea 10964, 10965; KEGG R01639; MetaNetX MNXR105255

125. L-xylulokinase (XYLK2), EC 2.7.1.53
   ATP + L-Xylulose → ADP + H+ + L-Xylulose 5-phosphate  (cytosol)
   Rhea 18869, 18870; KEGG R01901; MetaNetX MNXR138925

126. Gamma-glutamyl-gamma aminobutyric acid dehydrogenase (GGGABADr), EC 1.2.1.-
   Gamma-glutamyl-gamma-butyraldehyde + H2O + NADP+ ⇌ Gamma-glutamyl-gamma aminobutyric acid + 2 H+ + NADPH  (cytosol)
   Genes: BBFJKGGH_01583
   Rhea 28410, 28411; KEGG R07418; MetaNetX MNXR100113

127. Gamma-glutamyl-gamma-aminobutyric acid hydrolase (GGGABAH), EC 3.5.1.94
   Gamma-glutamyl-gamma aminobutyric acid + H2O → 4-Aminobutanoate + L-Glutamate  (cytosol)
   Genes: BBFJKGGH_01176
   Rhea 19737, 19738; KEGG R07419; MetaNetX MNXR100114

128. Gamma glutamyl putrescine synthase (GGPTRCS), EC 6.3.1.11
   ATP + L-Glutamate + Putrescine → ADP + Gamma-glutamyl-putrescine + H+ + Phosphate  (cytosol)
   MetaNetX MNXR100132

129. Gamma glutamyl putrescine oxidase (GGPTRCO)
   Gamma-glutamyl-putrescine + H2O + O2 → Gamma-glutamyl-gamma-butyraldehyde + Hydrogen peroxide + Ammonium  (cytosol)
   MetaNetX MNXR100131

Genes: BBFJKGGH_04620, BBFJKGGH_02951, BBFJKGGH_02899, BBFJKGGH_04838, BBFJKGGH_01691, BBFJKGGH_02807, BBFJKGGH_02206, BBFJKGGH_04316, BBFJKGGH_00150, BBFJKGGH_00386, BBFJKGGH_02734, BBFJKGGH_01707, BBFJKGGH_03385, BBFJKGGH_03384, BBFJKGGH_03073, BBFJKGGH_00964, BBFJKGGH_04890, BBFJKGGH_00536, BBFJKGGH_01584, BBFJKGGH_02153, BBFJKGGH_03060, BBFJKGGH_04889, BBFJKGGH_01583, BBFJKGGH_00927, BBFJKGGH_01354, BBFJKGGH_01463, BBFJKGGH_02953, BBFJKGGH_01209, BBFJKGGH_00580, BBFJKGGH_02033, BBFJKGGH_02024, BBFJKGGH_02414, BBFJKGGH_01235, BBFJKGGH_01200, BBFJKGGH_02920, BBFJKGGH_00688, BBFJKGGH_00851, BBFJKGGH_01436, BBFJKGGH_01514, BBFJKGGH_02192, BBFJKGGH_02840, BBFJKGGH_04955, BBFJKGGH_05136, BBFJKGGH_02353, BBFJKGGH_01110, BBFJKGGH_02857, BBFJKGGH_04501, BBFJKGGH_00957, BBFJKGGH_00299, BBFJKGGH_02169, BBFJKGGH_02950, BBFJKGGH_00653, BBFJKGGH_01378, BBFJKGGH_00706, BBFJKGGH_02230, BBFJKGGH_00943, BBFJKGGH_01240, BBFJKGGH_01454, BBFJKGGH_03939, BBFJKGGH_00535, BBFJKGGH_01580, BBFJKGGH_02988, BBFJKGGH_00059, BBFJKGGH_00488, BBFJKGGH_02136, BBFJKGGH_02801, BBFJKGGH_05315, BBFJKGGH_01176, BBFJKGGH_02207, BBFJKGGH_01109, BBFJKGGH_04881, BBFJKGGH_01231, BBFJKGGH_02809, BBFJKGGH_00519, BBFJKGGH_01088, BBFJKGGH_04834, BBFJKGGH_01237, BBFJKGGH_01495, BBFJKGGH_01581, BBFJKGGH_02018, BBFJKGGH_05192, BBFJKGGH_01268, BBFJKGGH_03861, BBFJKGGH_00004, BBFJKGGH_01113, BBFJKGGH_00029, BBFJKGGH_03052, BBFJKGGH_03779, BBFJKGGH_03788, BBFJKGGH_04378, BBFJKGGH_01262, BBFJKGGH_01845, BBFJKGGH_00998, BBFJKGGH_03334, BBFJKGGH_00245, BBFJKGGH_00989, BBFJKGGH_02146, BBFJKGGH_04485, BBFJKGGH_05053, BBFJKGGH_04341, BBFJKGGH_05199, BBFJKGGH_04883, BBFJKGGH_04154, BBFJKGGH_02082, BBFJKGGH_03748, BBFJKGGH_04356, BBFJKGGH_02922, BBFJKGGH_02921, BBFJKGGH_03199, BBFJKGGH_01234, BBFJKGGH_00330, BBFJKGGH_00504, BBFJKGGH_00406, BBFJKGGH_00490, BBFJKGGH_05269, BBFJKGGH_05273, BBFJKGGH_01201, BBFJKGGH_00130, BBFJKGGH_01202